One subsystem of AGORA2 Escherichia coli B354, a genome-scale metabolic model of Escherichia coli B354, version 2.01: 23 reactions and 23 genes.

reaction | equation | compartment | EC | gene rule | PMID
S-Adenosyl-L-methionine:zymosterol C-methyltransferase | S-Adenosyl-L-methionine + zymosterol ⇌ S-Adenosyl-L-homocysteine + Fecosterol + H+ | cytosol | - | WP_000816232.1 or ECEG_RS05920 or ECEG_RS06980 or WP_001308885.1 | -
S-Adenosyl-L-methionine: Cycloartenol Methyltransferase | S-Adenosyl-L-methionine + Cycloartenol ⇌ 24-Methylenecycloartanol + S-Adenosyl-L-homocysteine + H+ | cytosol | - | WP_001308885.1 or ECEG_RS05920 or WP_000816232.1 or ECEG_RS06980 | -
S-Adenosyl-L-methionine:cytochrome-c-L-lysine N6-methyltransferase | Protein N6,N6-dimethyl-L-lysine + S-Adenosyl-L-methionine ⇌ Protein N6,N6,N6-trimethyl-L-lysine + S-Adenosyl-L-homocysteine | cytosol | - | ECEG_RS09430 | -
S-Adenosyl-L-methionine:calmodulin-L-lysine N6-methyltransferase | S-Adenosyl-L-methionine + Calmodulin L-lysine ⇌ S-Adenosyl-L-homocysteine + Calmodulin N6-methyl-L-lysine + H+ | cytosol | - | ECEG_RS09430 | -
S-adenosyl-L-methionine:16-methoxy-2,3-dihydro-3-hydroxytabersonine N-methyltransferase | 16-Methoxy-2,3-dihydro-3-hydroxytabersonine + S-Adenosyl-L-methionine ⇌ S-Adenosyl-L-homocysteine + Deacetoxyvindoline + H+ | cytosol | - | ECEG_RS19485 or WP_000805448.1 | -
S-Adenosyl-L-methionine:5,7,4-trihydroxyflavone 4-O-methyltransferase | S-Adenosyl-L-methionine + Apigenin ⇌ Acacetin + S-Adenosyl-L-homocysteine + H+ | cytosol | - | ECEG_RS12415 or WP_000098896.1 | -
hydroxycinnamoyl-CoA:anthocyanidin 3,5-diglucoside 5-O-glucoside-6-O-hydroxycinnamoyltransferase | Caffeoyl-CoA + Pelargonidin 3,5-di-beta-D-glucoside ⇌ CoA + H+ + Pelargonidin 3-glucoside 5-caffeoylglucoside | cytosol | - | ECEG_RS01335 | -
hydroxycinnamoyl-CoA:anthocyanidin 3,5-diglucoside 5-O-glucoside-6-O-hydroxycinnamoyltransferase | Caffeoyl-CoA + Delphinidin 3,5-diglucoside ⇌ CoA + Delphinidin 3-glucoside 5-caffoyl-glucoside + H+ | cytosol | - | ECEG_RS01335 | -
hydroxycinnamoyl-CoA:anthocyanidin 3,5-diglucoside 5-O-glucoside-6-O-hydroxycinnamoyltransferase | 4-coumaroyl-CoA(4-) + Pelargonidin 3,5-di-beta-D-glucoside ⇌ Pelargonidin 3-O-beta-D-glucoside 5-O-(6-coumaroyl-beta-D-glucoside) + CoA | cytosol | - | ECEG_RS01335 | -
hydroxycinnamoyl-CoA:anthocyanidin 3,5-diglucoside 5-O-glucoside-6-O-hydroxycinnamoyltransferase | 4-coumaroyl-CoA(4-) + Delphinidin 3,5-diglucoside ⇌ Delphinidin 3-O-beta-D-glucoside 5-O-(6-coumaroyl-beta-D-glucoside) + CoA | cytosol | - | ECEG_RS01335 | -
hydroxycinnamoyl-CoA:anthocyanidin 3,5-diglucoside 5-O-glucoside-6-O-hydroxycinnamoyltransferase | Caffeoyl-CoA + Cyanin ⇌ Cyanidin 3-glucoside 5-caffeoylglucoside + CoA + H+ | cytosol | - | ECEG_RS01335 | -
hydroxycinnamoyl-CoA:anthocyanidin 3,5-diglucoside 5-O-glucoside-6-O-hydroxycinnamoyltransferase | 4-coumaroyl-CoA(4-) + Cyanin ⇌ Cyanidin 3-O-beta-D-glucoside 5-O-(6-coumaroyl-beta-D-glucoside) + CoA | cytosol | - | ECEG_RS01335 | -
Kievitone-hydrate hydro-lyase | Kievitone hydrate ⇌ H2O + Kievitone | cytosol | - | ECEG_RS13865 | -
4-Methylumbelliferyl-acetate acylhydrolase | 4-Methylumbelliferyl acetate + H2O ⇌ Acetate + H+ + Hymecromone | cytosol | - | WP_000801815.1 or ECEG_RS17595 | -
Malonyl-CoA:anthranilate N-malonyltransferase | anthranilate + Malonyl-CoA ⇌ CoA + N-Malonylanthranilate | cytosol | - | ECEG_RS19340 or WP_001186656.1 | -
(R)-mandelate:NAD+ 2-oxidoreductase | NAD+ + (R)-Mandelate ⇌ Benzoylformate + H+ + NADH | cytosol | - | ECEG_RS02885 or WP_000799961.1 or WP_001289165.1 | -
quercetin:oxygen 2,3-oxidoreductase (decyclizing) | O2 + Quercetin ⇌ 2-Protocatechoylphloroglucinolcarboxylate + carbon monoxide | cytosol | - | WP_000639811.1 | -
(R)-(+)-Citronellal:NAD+ Oxidoreductase | H2O + NAD+ + (R)-(+)-Citronellal ⇌ Citronellate + 2 H+ + NADH | cytosol | - | ECEG_RS02885 or WP_000799961.1 or WP_001289165.1 | -
(S)-(-)-Citronellal:NAD+ Oxidoreductase | H2O + NAD+ + (S)-3,7-Dimethyloct-6-enal ⇌ Citronellate + 2 H+ + NADH | cytosol | - | ECEG_RS02885 or WP_000799961.1 or WP_001289165.1 | -
thiomorpholine-3-carboxylate:NADP+ 5,6-oxidoreductase | NADP+ + Thiomorpholine 3-carboxylate ⇌ 3,4-Dehydrothiomorpholine-3-carboxylate + H+ + NADPH | cytosol | - | ECEG_RS15505 or WP_001028095.1 | -
thiomorpholine-3-carboxylate:NAD+ 5,6-oxidoreductase | NAD+ + Thiomorpholine 3-carboxylate ⇌ 3,4-Dehydrothiomorpholine-3-carboxylate + H+ + NADH | cytosol | - | WP_001028095.1 or ECEG_RS15505 | -
violaxanthin-neoxanthin isomerase (epoxide-opening) | Violaxanthin ⇌ Neoxanthin | cytosol | - | ECEG_RS16395 or ECEG_RS20155 | -
violaxanthin-neoxanthin isomerase (epoxide-opening) | 9-cis-Neoxanthin ⇌ 9-cis-Violaxanthin | cytosol | - | ECEG_RS16395 or ECEG_RS20155 | -

Genes: WP_000816232.1, ECEG_RS05920, ECEG_RS06980, WP_001308885.1, ECEG_RS09430, ECEG_RS01335, ECEG_RS13865, WP_000801815.1, ECEG_RS17595, ECEG_RS19340, WP_001186656.1, ECEG_RS19485, WP_000805448.1, ECEG_RS02885, WP_000799961.1, WP_001289165.1, WP_000639811.1, ECEG_RS12415, WP_000098896.1, ECEG_RS15505, WP_001028095.1, ECEG_RS16395, ECEG_RS20155

Subsystem: Flavonoid, isoflavonoid, and polyphenol metabolism